# Taurine and hypotaurine metabolism - Colwellia sp. Arc7-D
KEGG pathway cola00430
Organism: Colwellia sp. Arc7-D (Prokaryotes > Bacteria > other Gammaproteobacteria > Colwellia)
Genes are placed on KEGG's reference pathway by orthology. The organism may not use every step.
Only part of this genome's gene assignments is listed here.
Class: Metabolism > Metabolism of other amino acids

Reactions:
L-Glutamate => 2-Oxoglutarate. L-Glutamate + NAD+ + H2O <=> 2-Oxoglutarate + Ammonia + NADH + H+ (R00243, EC 1.4.1.2). Catalysed by glutamate dehydrogenase: DBO93_10180.
Taurine => 5-L-Glutamyl-taurine. (5-L-Glutamyl)-peptide + Taurine <=> Peptide + 5-L-Glutamyl-taurine (R01687, EC 2.3.2.2). Catalysed by gamma-glutamyltranspeptidase / glutathione hydrolase: ggt (DBO93_05500), ggt (DBO93_10725).
L-Alanine <=> Pyruvate. L-Alanine + NAD+ + H2O <=> Pyruvate + Ammonia + NADH + H+ (R00396, EC 1.4.1.1). Catalysed by alanine dehydrogenase: ald (DBO93_08895).
